KBase model GCF_001281115.1: Nicotinate and nicotinamide metabolism
Organism: Arthrobacter sp. 'calajunan'
12 reactions and 11 genes.
The model file names no subsystems; reactions are grouped by the subsystem or pathway that their identifiers have in BiGG, VMH, KEGG or MetaCyc, so a group may be only a fragment of its pathway.

reaction | equation | compartment | EC | gene rule | PMID
Nicotinamide ribonucleotide phosphohydrolase | H2O + Nicotinamide ribonucleotide => Phosphate + N-Ribosylnicotinamide | cytosol | 3.1.3.5 | AFL94_RS02225 | -
N-Ribosylnicotinamide:orthophosphate ribosyltransferase | Phosphate + N-Ribosylnicotinamide <=> H+ + Nicotinamide + Ribose 1-phosphate | cytosol | 2.4.2.1 | AFL94_RS03870 | -
Nicotinamide amidohydrolase | H2O + Nicotinamide => NH3 + Niacin | cytosol | 3.5.1.19, 3.5.1.4 | AFL94_RS06275 and AFL94_RS06080 | -
Nicotinate D-ribonucleoside:orthophosphate ribosyltransferase | Phosphate + Nicotinate D-ribonucleoside <=> H+ + Niacin + Ribose 1-phosphate | cytosol | 2.4.2.1 | AFL94_RS03870 | -
Nicotinate D-ribonucleotide:diphosphate phosphoribosyltransferase | PPi + Nicotinate ribonucleotide <=> PRPP + Niacin | cytosol | 2.4.2.11 | AFL94_RS06085 and AFL94_RS06280 | -
Nicotinate-nucleotide:pyrophosphate phosphoribosyltransferase (carboxylating) | H+ + PRPP + Quinolinate => CO2 + PPi + Nicotinate ribonucleotide | cytosol | 2.4.2.19 | AFL94_RS06530 | -
Nicotinate D-ribonucleotide phosphohydrolase | H2O + Nicotinate ribonucleotide => Phosphate + Nicotinate D-ribonucleoside | cytosol | 3.1.3.5 | AFL94_RS02225 | -
ATP:nicotinamide-nucleotide adenylyltransferase | ATP + Nicotinate ribonucleotide <=> PPi + Deamido-NAD | cytosol | 2.7.7.1, 2.7.7.18 | AFL94_RS09505 | -
deamido-NAD+:ammonia ligase (AMP-forming) | ATP + NH3 + Deamido-NAD => NAD + PPi + AMP + 2 H+ | cytosol | 6.3.1.5, 6.3.5.1 | AFL94_RS00960 | -
ATP:NAD+ 2'-phosphotransferase | ATP + NAD <=> NADP + ADP + H+ | cytosol | 2.7.1.23 | AFL94_RS05480 | -
L-aspartate:NAD+ oxidoreductase (deaminating) | NAD + L-Aspartate => NADH + 2 H+ + Iminoaspartate | cytosol | 1.4.1.21 | - | -
glycerone phosphate:iminosuccinate alkyltransferase (cyclizing) | Glycerone-phosphate + Iminoaspartate => 2 H2O + Phosphate + Quinolinate | cytosol | 2.5.1.72 | AFL94_RS06520 | -